One subsystem of Gut microbiome atlas model msp_1125, a genome-scale metabolic model of Eggerthella sp. CAG:368 (metagenomic species pangenome msp_1125): 18 reactions.
The model file names no subsystems; reactions are grouped by the subsystem or pathway that their identifiers have in BiGG, VMH, KEGG or MetaCyc, so a group may be only a fragment of its pathway.

1. L-Tyrosine:2-oxoglutarate aminotransferase, EC 2.6.1.1, 2.6.1.1, 2.6.1.9, 2.6.1.5, 2.6.1.57, 2.6.1.9
   2-Oxoglutarate + L-Tyrosine ⇌ L-Glutamate + p-hydroxyphenylpyruvate  (cytosol)

2. Chorismate hydroxymutase, EC 5.4.4.2, 5.4.99.6
   Chorismate ⇌ Isochorismate  (cytosol)

3. 2-succinyl-5-enolpyruvyl-6-hydroxy-3-cyclohexene-1-carboxylate, EC 2.2.1.9
   2-Oxoglutarate + H+ + Isochorismate → CO2 + 2-Succinyl-5-enolpyruvyl-6-hydroxy-3-cyclohexene-1-carboxylate  (cytosol)

4. 2-succinyl-6-hydroxy-2,4-cyclohexadiene-1-carboxylate synthase, EC 4.2.99.20
   2-Succinyl-5-enolpyruvyl-6-hydroxy-3-cyclohexene-1-carboxylate → Pyruvate + SHCHC  (cytosol)

5. O-succinylbenzoate-CoA synthase, EC 4.2.1.-, 4.2.1.113
   SHCHC → H2O + Succinylbenzoate  (cytosol)

6. O-Succinylbenzoate:CoA ligase (AMP-forming), EC 6.2.1.26
   ATP + CoA + H+ + Succinylbenzoate → PPi + AMP + Succinylbenzoyl-CoA  (cytosol)

7. rxn05024, EC 4.1.3.36
   H+ + Succinylbenzoyl-CoA → H2O + 1,4-Dihydroxy-2-naphthoyl-CoA  (cytosol)

8. rxn05023, EC 3.1.2.-
   H2O + 1,4-Dihydroxy-2-naphthoyl-CoA → CoA + H+ + 1-4-Dihydroxy-2-naphthoate  (cytosol)

9. rxn04673, EC 2.5.1.-
   1-4-Dihydroxy-2-naphthoate + Phytyl diphosphate → CO2 + PPi + H+ + Demethylphylloquinone  (cytosol)

10. rxn04674, EC 2.1.1.-
   S-Adenosyl-L-methionine + Demethylphylloquinone → S-Adenosyl-homocysteine + H+ + Vitamin K1  (cytosol)

11. 3-demethylubiquinone-9 3-o-methyltransferase, EC 2.1.1.64
   S-Adenosyl-L-methionine + 2-Octaprenyl-3-methyl-5-hydroxy-6-methoxy-1,4-benzoquinone ⇌ S-Adenosyl-homocysteine + Ubiquinone-8  (cytosol)

12. S-adenosyl-L-methionine:3-polyprenylcatechol 1-O-methyltransferase, EC 2.1.1.-
   S-Adenosyl-L-methionine + 3-Polyprenylcatechol ⇌ S-Adenosyl-homocysteine + 2-Polyprenyl-6-methoxyphenol  (cytosol)

13. rxn03391, EC 2.1.1.-
   S-Adenosyl-L-methionine + 2-Hexaprenyl-6-methoxy-1,4-benzoquinone → S-Adenosyl-homocysteine + H+ + 2-Hexaprenyl-3-methyl-6-methoxy-1,4-benzoquinone  (cytosol)

14. Octaprenyl-hydroxybenzoate decarboxylase, EC 4.1.1.-
   H+ + 3-Octaprenyl-4-hydroxybenzoate → CO2 + 2-Octaprenylphenol  (cytosol)

15. 2-octaprenyl-6-hydroxyphenol methylase, EC 2.1.1.64
   S-Adenosyl-L-methionine + 2-Octaprenyl-6-hydroxyphenol → S-Adenosyl-homocysteine + H+ + 2-Octaprenyl-6-methoxyphenol  (cytosol)

16. rxn03397, EC 2.1.1.-
   S-Adenosyl-L-methionine + 2-Octaprenyl-6-methoxy-1,4-benzoquinone → S-Adenosyl-homocysteine + H+ + 2-Octaprenyl-3-methyl-6-methoxy-1,4-benzoquinone  (cytosol)

17. s-adenosylmethione:2-demethylmenaquinol methyltransferase, EC 2.1.1.-
   S-Adenosyl-L-methionine + H+ + 2dmmq7 → S-Adenosyl-homocysteine + mql7  (cytosol)

18. rxn11642, EC 4.1.1.-
   CO2 + 2-Polyprenylphenol ⇌ H+ + 4-Hydroxy-3-polyprenylbenzoate  (cytosol)

Subsystem: Ubiquinone and other terpenoid-quinone biosynthesis